Monobactam biosynthesis - Zymomonas mobilis subsp. mobilis ZM4
KEGG pathway zmo00261
Organism: Zymomonas mobilis subsp. mobilis ZM4 (Prokaryotes > Bacteria > Alphaproteobacteria > Zymomonas)
Derived from the reference map by orthology, which does not show that the pathway is active here.
Class: Metabolism > Biosynthesis of other secondary metabolites

Monobactams are beta-lactam antibiotics containing a monocyclic beta-lactam nucleus, which is structurally different from penicillin and cephalosporin core structures with another fused ring. This diagram shows biosynthesis of nocardicin A, a naturally occurring monobactam, via the pentapeptide formed by condensation of L-4-hydroxyphenylglycine (L-pHPG), L-arginine and L-serine. Other naturally occurring monobactams are also shown but the biosynthetic pathway is not yet fully characterized. Sulfazecin and other 3-aminomonobactamic acid derivatives are derived from serine or threonine, and tabtoxinine-beta-lactam is a phytotoxin. Aztreonam, a synthetic monobactam originally isolated as SQ 26,180 from Chromobacterium violaceum, is the first clinically used monobactam.

## Reactions
- L-Aspartate => 4-Phospho-L-aspartate. ATP + L-Aspartate <=> ADP + 4-Phospho-L-aspartate (R00480, EC 2.7.2.4). Catalysed by aspartate kinase: ZMO1653.
- Sulfate => Adenylyl sulfate. ATP + Sulfate <=> Diphosphate + Adenylyl sulfate (R00529, EC 2.7.7.4). Catalysed by sulfate adenylyltransferase subunit 1: ZMO0004; sulfate adenylyltransferase subunit 2: ZMO0005.
- Pyruvate + L-Aspartate 4-semialdehyde => (2S,4S)-4-Hydroxy-2,3,4,5-tetrahydrodipicolinate. L-Aspartate 4-semialdehyde + Pyruvate <=> (2S,4S)-4-Hydroxy-2,3,4,5-tetrahydrodipicolinate + H2O (R10147, EC 4.3.3.7). Catalysed by 4-hydroxy-tetrahydrodipicolinate synthase: ZMO0720, ZMO1853.
- (2S,4S)-4-Hydroxy-2,3,4,5-tetrahydrodipicolinate => 2,3,4,5-Tetrahydrodipicolinate. 2,3,4,5-Tetrahydrodipicolinate + NAD+ + H2O <=> (2S,4S)-4-Hydroxy-2,3,4,5-tetrahydrodipicolinate + NADH + H+ (R04198, EC 1.17.1.8). Catalysed by 4-hydroxy-tetrahydrodipicolinate reductase: ZMO0707.
- (2S,4S)-4-Hydroxy-2,3,4,5-tetrahydrodipicolinate => 2,3,4,5-Tetrahydrodipicolinate. 2,3,4,5-Tetrahydrodipicolinate + NADP+ + H2O <=> (2S,4S)-4-Hydroxy-2,3,4,5-tetrahydrodipicolinate + NADPH + H+ (R04199, EC 1.17.1.8). Catalysed by 4-hydroxy-tetrahydrodipicolinate reductase: ZMO0707.

## Other genes on the map
- ZMO1407: aspartate-semialdehyde dehydrogenase [K00133; EC 1.2.1.11]
